One carbon pool by folate in Streptococcus pyogenes A20
Subsystem of 1235829.3 (emmamglass/Bacterial_Pathogens_GENRE_Database), a genome-scale metabolic model of Streptococcus pyogenes A20. It holds 15 reactions and 11 genes.
The model file names no subsystems; reactions are grouped by the subsystem or pathway that their identifiers have in BiGG, VMH, KEGG or MetaCyc, so a group may be only a fragment of its pathway.
The model names genes by KEGG entries, such as rum:CK1_06990. These are probably homologs, not this organism's own genes.

1. 5-Formyltetrahydrofolate Cyclo-Ligase, EC 6.3.3.2
   5-Formyltetrahydrofolate + ATP -> ADP + Phosphate + 5-10-Methenyltetrahydrofolate  (cytosol)
   Genes: rum:CK1_06990

2. Methenyltetrahydrofolate Cyclohydrolase, EC 3.5.4.9
   H+ + 10-Formyltetrahydrofolate <-> 5-10-Methenyltetrahydrofolate + H2O  (cytosol)
   Genes: spy:SPy_1502

3. Methylenetetrahydrofolate Dehydrogenase (Nadp+), EC 1.5.1.5
   NADPH + 5-10-Methenyltetrahydrofolate <-> 5-10-Methylenetetrahydrofolate + NADP  (cytosol)
   Genes: spy:SPy_1502

4. 5-methyltetrahydrofolate:ferredoxin oxidoreductase, EC 1.5.7.1
   2 H+ + 5-10-Methylenetetrahydrofolate + 2 Reducedferredoxin <-> 5-Methyltetrahydrofolate + 2 Oxidizedferredoxin  (cytosol)

5. 5-Formiminotetrahydrofolate ammonia-lyase (cyclizing), EC 4.3.1.4
   2 H+ + 5-Formiminotetrahydrofolate <-> NH3 + 5-10-Methenyltetrahydrofolate  (cytosol)
   Genes: acf:AciM339_1462

6. N2-Formyl-N1-(5-phospho-D-ribosyl)glycinamide formyltransferase, EC 2.1.2.2
   2 H+ + Tetrahydrofolate + N-Formyl-GAR <-> GAR + H2O + 5-10-Methenyltetrahydrofolate  (cytosol)
   Genes: spy:SPy_0028

7. 5-Formyltetrahydrofolate:L-glutamate N-formiminotransferase, EC 2.1.2.5
   L-Glutamate + 5-Formyltetrahydrofolate -> N-Formyl-L-glutamate + H+ + Tetrahydrofolate  (cytosol)
   Genes: spy:SPy_2083 or acf:AciM339_1462

8. 5,6,7,8-Tetrahydrofolate:Nadp+ Oxidoreductase, EC 1.5.1.3
   Folate + 2 NADPH + 2 H+ <-> 2 NADP + Tetrahydrofolate  (cytosol)
   Genes: spz:M5005_Spy0689

9. 5,6,7,8-tetrahydrofolate:NADP+ oxidoreductase, EC 1.5.1.3
   NADP + Tetrahydrofolate <-> NADPH + H+ + Dihydrofolate  (cytosol)
   Genes: spz:M5005_Spy0689

10. Dihydrofolate:NAD+ oxidoreductase, EC 1.5.1.3
   NAD + Dihydrofolate <-> NADH + H+ + Folate  (cytosol)
   Genes: spz:M5005_Spy0689

11. 5,6,7,8-Tetrahydrofolate:NAD+ oxidoreductase, EC 1.5.1.3
   2 NAD + Tetrahydrofolate <-> 2 NADH + 2 H+ + Folate  (cytosol)
   Genes: spz:M5005_Spy0689

12. Dihydrofolate:NADP+ oxidoreductase, EC 1.5.1.3
   NADP + Dihydrofolate <-> NADPH + H+ + Folate  (cytosol)
   Genes: spz:M5005_Spy0689

13. 5,6,7,8-Tetrahydrofolate:NAD+ oxidoreductase, EC 1.5.1.3
   NADH + H+ + Dihydrofolate <-> NAD + Tetrahydrofolate  (cytosol)
   Genes: spz:M5005_Spy0689

14. 10-Formyltetrahydrofolate:L-methionyl-tRNA N-formyltransferase, EC 2.1.2.9
   L-Methionyl-tRNA + 10-Formyltetrahydrofolate <-> N-Formylmethionyl-tRNA + H+ + Tetrahydrofolate  (cytosol)
   Genes: spy:SPy_1628 or eat:EAT1b_2867 or esi:Exig_1926

15. Formate--Tetrahydrofolate Ligase, EC 6.3.4.3
   ATP + Formate + Tetrahydrofolate <-> ADP + Phosphate + 10-Formyltetrahydrofolate  (cytosol)
   Genes: spy:SPy_2085 or spy:SPy_1213

Genes: spy:SPy_1502, rum:CK1_06990, spz:M5005_Spy0689, spy:SPy_1628, eat:EAT1b_2867, esi:Exig_1926, spy:SPy_2085, spy:SPy_1213, spy:SPy_2083, acf:AciM339_1462, spy:SPy_0028